# Cardiolipin Biosynthesis CL(i-13:0/i-14:0/a-15:0/20:0) (SMP0391679)

Organism: Homo sapiens
Category: Metabolite Pathway / Metabolic

## Summary
Cardiolipin (CL) is an important component of the inner mitochondrial membrane where it constitutes about 20% of the total lipid composition. It is essential for the optimal function of numerous enzymes that are involved in mitochondrial energy metabolism (Wikipedia). Cardiolipin biosynthesis occurs mainly in the mitochondria, but there also exists an alternative synthesis route for CDP-diacylglycerol that takes place in the endoplasmic reticulum. This second route may supplement this pathway. All membrane-localized enzymes are coloured dark green in the image. First, dihydroxyacetone phosphate (or glycerone phosphate) from glycolysis is used by the cytosolic enzyme glycerol-3-phosphate dehydrogenase [NAD(+)] to synthesize sn-glycerol 3-phosphate. Second, the mitochondrial outer membrane enzyme glycerol-3-phosphate acyltransferase esterifies an acyl-group to the sn-1 position of sn-glycerol 3-phosphate to form 1-acyl-sn-glycerol 3-phosphate (lysophosphatidic acid or LPA). Third, the enzyme 1-acyl-sn-glycerol-3-phosphate acyltransferase converts LPA into phosphatidic acid (PA or 1,2-diacyl-sn-glycerol 3-phosphate) by esterifying an acyl-group to the sn-2 position of the glycerol backbone. PA is then transferred to the inner mitochondrial membrane to continue cardiolipin synthesis. Fourth, magnesium-dependent phosphatidate cytidylyltransferase catalyzes the conversion of PA into CDP-diacylglycerol. Fifth, CDP-diacylglycerol--glycerol-3-phosphate 3-phosphatidyltransferase synthesizes phosphatidylglycerophosphate (PGP). Sixth, phosphatidylglycerophosphatase and protein-tyrosine phosphatase dephosphorylates PGP to form phosphatidylglycerol (PG). Last, cardiolipin synthase catalyzes the synthesis of cardiolipin by transferring a phosphatidyl group from a second CDP-diacylglycerol to PG. It requires a divalent metal cation cofactor.

## Reactions among these elements
1. Dihydroxyacetone phosphate + NADH => Glycerol 3-phosphate + NAD; enzyme: Glycerol-3-phosphate dehydrogenase [NAD(+)], cytoplasmic (GPD1)
2. Isotridecanoyl-CoA + Glycerol 3-phosphate => Coenzyme A + LysoPA(i-13:0/0:0); enzyme: Glycerol-3-phosphate acyltransferase (GPAM)
3. LysoPA(i-13:0/0:0) + Isotetradecanoyl-CoA => PA(i-13:0/i-14:0) + Coenzyme A; enzyme: 1-Acyl-sn-glycerol-3-phosphate acyltransferase epsilon (AGPAT5)
4. Cytidine triphosphate + PA(i-13:0/i-14:0) => Pyrophosphate + CDP-DG(i-13:0/i-14:0); enzyme: Phosphatidate cytidylyltransferase 2 (CDS2)
5. CDP-DG(i-13:0/i-14:0) + Glycerol 3-phosphate => PGP(i-13:0/i-14:0) + Cytidine monophosphate; enzyme: CDP-diacylglycerol--glycerol-3-phosphate 3-phosphatidyltransferase, mitochondrial (PGS1)

## Proteins
Glycerol-3-phosphate dehydrogenase [NAD(+)], cytoplasmic (GPD1, P21695); 1-Acyl-sn-glycerol-3-phosphate acyltransferase epsilon (AGPAT5, Q9NUQ2); Phosphatidate cytidylyltransferase 2 (CDS2, O95674); CDP-diacylglycerol--glycerol-3-phosphate 3-phosphatidyltransferase, mitochondrial (PGS1, Q32NB8); Phosphatidylglycerophosphatase and protein-tyrosine phosphatase 1 (PTPMT1, Q8WUK0); Cardiolipin synthase (CRLS1, Q9UJA2); Glycerol-3-phosphate acyltransferase

## Genes in the diagram
GPAM

## Metabolites
CDP-DG(i-13:0/i-14:0); Coenzyme A; Cytidine monophosphate; Cytidine triphosphate; Dihydroxyacetone phosphate; Glycerol 3-phosphate; Hydrogen Ion; Isotetradecanoyl-CoA; Isotridecanoyl-CoA; LysoPA(i-13:0/0:0); NAD; NADH; PA(i-13:0/i-14:0); PG(16:0/16:0); PGP(i-13:0/i-14:0); Phosphate; Pyrophosphate; Water

## References
PMID 16678169, PMID 21173190, PMID 22409430, PMID 16460752, PMID 24549054, PMID 7772607, PMID 14702039, PMID 17974005